One subsystem of 2702.152 (emmamglass/bacterialvaginosis_interactions), a genome-scale metabolic model of Gardnerella vaginalis: 3 reactions and 4 genes.
The model file names no subsystems; reactions are grouped by the subsystem or pathway that their identifiers have in BiGG, VMH, KEGG or MetaCyc, so a group may be only a fragment of its pathway.
Gene identifiers with a prefix, such as gvh:HMPREF9231_0780, appear to be sequence matches in KEGG and can belong to other species.

1. Transketolase, Putative, EC 2.2.1.1
   D-fructose-6-phosphate + Glyceraldehyde3-phosphate <=> D-Xylulose5-phosphate + D-Erythrose4-phosphate  (cytosol)
   Genes: gvh:HMPREF9231_0780 or apv:Apar_0129

2. Sedoheptulose 1,7-Bisphosphate D-Glyceraldehyde-3-Phosphate-Lyase, EC 4.1.2.-, 4.1.2.13
   Glycerone-phosphate + D-Erythrose4-phosphate <=> Sedoheptulose 1,7-bisphosphate  (cytosol)
   Genes: gvg:HMPREF0421_20056

3. D-fructose-6-phosphate D-erythrose-4-phosphate-lyase (adding phosphate, acetyl-phosphate-forming), EC 4.1.2.22
   6-O-phosphonato-beta-D-fructofuranose + Phosphate => H2O + Acetylphosphate + D-Erythrose4-phosphate  (cytosol)
   Genes: gvg:HMPREF0421_20576

Subsystem: Carbon fixation in photosynthetic organisms